One subsystem of AGORA2 Clostridium clostridioforme 2 1 49FAA, a genome-scale metabolic model of Clostridium clostridioforme 2 1 49FAA, version 2.01: 4 reactions and 13 genes.

1. 1-beta-Aspartyl-N-acetyl-D-glucosaminylamine L-asparaginohydrolase
   N4-(Acetyl-Beta-D-Glucosaminyl)Asparagine + H2O <=> N-acetyl-D-glucosamine + L-asparagine  (cytosol)
   Genes: WP_002593263.1

2. CMP-N-acetylneuraminate:alpha-N-acetylneuraminyl-2,3-beta-D-galactoside alpha-2,8-N-acetylneuraminyltransferase
   CMP-N-acetyl-beta-neuraminate(2-) + alpha-N-acetylneuraminosyl-(2->3)-beta-D-galactosyl-(1->4)-beta-D-glucosylceramide(1-) <=> CMP + GD3 + H+  (cytosol)
   Genes: HMPREF9467_RS00210

3. CMP-N-acetylneuraminate:alpha-N-acetylneuraminyl-2,3-beta-D-galactoside alpha-2,8-N-acetylneuraminyltransferase
   alpha-N-Acetylneuraminyl-2,3-beta-D-galactosyl-R + CMP-N-acetyl-beta-neuraminate(2-) <=> alpha-N-Acetylneuraminyl-2,8-alpha-N-acetylneuraminyl-2,3-beta-D- galactosyl-R + CMP + H+  (cytosol)
   Genes: HMPREF9467_RS00210

4. D-Galactosyl-N-acetyl-D-galactosaminyl-(N-acetylneuraminyl)-D- galactosyl-D-glucosylceramide galactohydrolase
   ganglioside GM1 + H2O <=> N-Acetyl-D-galactosaminyl-1,4-beta-N-acetylneuraminyl-2,3-alpha-D- galactosyl-1,4-beta-D-glucosylceramide + D-Galactose  (cytosol)
   Genes: WP_002594068.1 or WP_002593215.1 or WP_003526081.1 or HMPREF9467_RS24980 or WP_002584604.1 or HMPREF9467_RS21665 or HMPREF9467_RS22415 or HMPREF9467_RS21640 or HMPREF9467_RS22785 or HMPREF9467_RS00590 or WP_002584375.1

Subsystem: N-glycan degradation